# Microbial metabolism in diverse environments - Mesorhizobium sp. Pch-S (part 3 of 3)
KEGG pathway mesp01120
Organism: Mesorhizobium sp. Pch-S (Prokaryotes > Bacteria > Alphaproteobacteria > Mesorhizobium)
The steps and any description are KEGG's general ones. This genome's genes are matched to them by orthology.

Further reactions:
* Ethanol <=> Acetaldehyde. Ethanol + NAD+ <=> Acetaldehyde + NADH + H+ (R00754, EC 1.1.1.1). Catalysed by alcohol dehydrogenase: C1M53_29005; S-(hydroxymethyl)glutathione dehydrogenase / alcohol dehydrogenase: C1M53_18870; alcohol dehydrogenase, propanol-preferring: C1M53_29005, C1M53_16150.
* D-Fructose 1-phosphate <=> Glycerone phosphate. D-Fructose 1-phosphate <=> Glycerone phosphate + D-Glyceraldehyde (R02568, EC 4.1.2.13). Catalysed by fructose-bisphosphate aldolase, class I: C1M53_14595.
* alpha-D-Glucose <=> beta-D-Glucose (R01602, EC 5.1.3.3). Catalysed by aldose 1-epimerase: C1M53_24660, C1M53_30590.
* beta-D-Glucose <=> beta-D-Glucose 6-phosphate. ATP + beta-D-Glucose <=> ADP + beta-D-Glucose 6-phosphate (R01600, EC 2.7.1.2). Catalysed by glucokinase: C1M53_10475.
* alpha-D-Glucose <=> alpha-D-Glucose 6-phosphate. ATP + alpha-D-Glucose <=> ADP + alpha-D-Glucose 6-phosphate (R01786, EC 2.7.1.2). Catalysed by glucokinase: C1M53_10475.
* D-Glucose 1-phosphate <=> alpha-D-Glucose 6-phosphate (R00959, EC 5.4.2.2). Catalysed by phosphoglucomutase: C1M53_01060; phosphomannomutase / phosphoglucomutase: C1M53_01000.
* myo-Inositol <=> 2,4,6/3,5-Pentahydroxycyclohexanone. myo-Inositol + NAD+ <=> 2,4,6/3,5-Pentahydroxycyclohexanone + NADH + H+ (R01183, EC 1.1.1.18). Catalysed by myo-inositol 2-dehydrogenase / D-chiro-inositol 1-dehydrogenase: iolG (C1M53_10135).
* 2,4,6/3,5-Pentahydroxycyclohexanone <=> 3D-3,5/4-Trihydroxycyclohexane-1,2-dione. 2,4,6/3,5-Pentahydroxycyclohexanone <=> 3D-3,5/4-Trihydroxycyclohexane-1,2-dione + H2O (R02782, EC 4.2.1.44). Catalysed by inosose dehydratase: iolE (C1M53_10175).
* 3D-3,5/4-Trihydroxycyclohexane-1,2-dione <=> 5-Deoxy-D-glucuronate. 3D-3,5/4-Trihydroxycyclohexane-1,2-dione + H2O <=> 5-Deoxy-D-glucuronate (R08603, EC 3.7.1.22). Catalysed by 3D-(3,5/4)-trihydroxycyclohexane-1,2-dione acylhydrolase (decyclizing): iolD (C1M53_10170).
* 5-Deoxy-D-glucuronate <=> 2-Deoxy-5-keto-D-gluconic acid (R08503, EC 5.3.1.30). Catalysed by 5-deoxy-glucuronate isomerase: iolB (C1M53_10185).
* 2-Deoxy-5-keto-D-gluconic acid <=> 2-Deoxy-5-keto-D-gluconic acid 6-phosphate. 2-Deoxy-5-keto-D-gluconic acid + ATP <=> 2-Deoxy-5-keto-D-gluconic acid 6-phosphate + ADP (R05661, EC 2.7.1.92). Catalysed by 5-dehydro-2-deoxygluconokinase: iolC (C1M53_10165).
* Benzoyl phosphate <=> Benzoate. Benzoyl phosphate + H2O <=> Benzoate + Orthophosphate (R01421, EC 3.6.1.7). Catalysed by acylphosphatase: C1M53_02430.
* D-Glucuronate <=> D-Fructuronate (R01482, EC 5.3.1.12). Catalysed by glucuronate isomerase: C1M53_04235.
* Pyridoxal <=> 4-Pyridoxolactone. Pyridoxal + NAD+ <=> 4-Pyridoxolactone + NADH + H+ (R01707, EC 1.1.1.107). Catalysed by pyridoxal 4-dehydrogenase: C1M53_04545.
* 4-Pyridoxolactone <=> 4-Pyridoxate. 4-Pyridoxolactone + H2O <=> 4-Pyridoxate (R02992, EC 3.1.1.27). Catalysed by 4-pyridoxolactonase: C1M53_04555.
* 4-Pyridoxate <=> 2-Methyl-3-hydroxy-5-formylpyridine-4-carboxylate. 4-Pyridoxate + Acceptor <=> 2-Methyl-3-hydroxy-5-formylpyridine-4-carboxylate + Reduced acceptor (R02993, EC 1.1.99.42). Catalysed by 4-pyridoxate dehydrogenase: C1M53_04605.
* Pyridoxamine <=> Pyridoxal. Pyridoxamine + H2O + Oxygen <=> Pyridoxal + Ammonia + Hydrogen peroxide (R01710, EC 1.4.3.5). Catalysed by pyridoxamine 5'-phosphate oxidase: pdxH (C1M53_01620).
* Pyridoxine <=> Pyridoxal. Pyridoxine + Oxygen <=> Pyridoxal + Hydrogen peroxide (R01711, EC 1.1.3.12, 1.4.3.5). Catalysed by pyridoxamine 5'-phosphate oxidase: pdxH; pyridoxine 4-oxidase: C1M53_04640.
* Pyridoxamine <=> Pyridoxal. Pyridoxamine + Pyruvate <=> Pyridoxal + L-Alanine (R01712, EC 2.6.1.30). Catalysed by pyridoxamine---pyruvate transaminase: C1M53_04550.
* L-Homoserine <=> O-Phospho-L-homoserine. ATP + L-Homoserine <=> ADP + O-Phospho-L-homoserine (R01771, EC 2.7.1.39). Catalysed by homoserine kinase type II: C1M53_01430.
* O-Phospho-L-homoserine <=> L-Threonine. O-Phospho-L-homoserine + H2O <=> L-Threonine + Orthophosphate (R01466, EC 4.2.3.1). Catalysed by threonine synthase: C1M53_01370.
* L-Threonine <=> Glycine. L-Threonine <=> Glycine + Acetaldehyde (R00751, EC 4.1.2.48). Catalysed by threonine aldolase: C1M53_17925.
* L-Homoserine <=> L-Aspartate 4-semialdehyde. L-Homoserine + NAD+ <=> L-Aspartate 4-semialdehyde + NADH + H+ (R01773, EC 1.1.1.3). Catalysed by homoserine dehydrogenase: C1M53_24100.
* L-Homoserine <=> L-Aspartate 4-semialdehyde. L-Homoserine + NADP+ <=> L-Aspartate 4-semialdehyde + NADPH + H+ (R01775, EC 1.1.1.3). Catalysed by homoserine dehydrogenase: C1M53_24100.
* L-Homoserine <=> O-Succinyl-L-homoserine. Succinyl-CoA + L-Homoserine <=> CoA + O-Succinyl-L-homoserine (R01777, EC 2.3.1.46). Catalysed by homoserine O-acetyltransferase/O-succinyltransferase: C1M53_09130; homoserine O-succinyltransferase/O-acetyltransferase: C1M53_14215.
* L-Rhamnose <=> L-Rhamnulose (R02437, EC 5.3.1.14). Catalysed by L-rhamnose isomerase / sugar isomerase: rhaI (C1M53_08625).
* L-Rhamnofuranose <=> L-Rhamnono-1,4-lactone. L-Rhamnofuranose + NAD+ <=> L-Rhamnono-1,4-lactone + NADH + H+ (R03942, EC 1.1.1.173). Catalysed by L-rhamnose 1-dehydrogenase: C1M53_17345.
* L-Rhamnonate <=> 2-Dehydro-3-deoxy-L-rhamnonate. L-Rhamnonate <=> 2-Dehydro-3-deoxy-L-rhamnonate + H2O (R03774, EC 4.2.1.90). Catalysed by L-rhamnonate dehydratase: C1M53_17340.
* 2-Dehydro-3-deoxy-L-rhamnonate <=> 2,4-Diketo-3-deoxy-L-fuconate. 2-Dehydro-3-deoxy-L-rhamnonate + NAD+ <=> 2,4-Diketo-3-deoxy-L-fuconate + NADH + H+ (R11339, EC 1.1.1.401). Catalysed by 2-dehydro-3-deoxy-L-rhamnonate dehydrogenase (NAD+): C1M53_17335, C1M53_28885.
* 2,4-Diketo-3-deoxy-L-fuconate <=> (S)-Lactate. 2,4-Diketo-3-deoxy-L-fuconate + H2O <=> (S)-Lactate + Pyruvate (R10691, EC 3.7.1.26). Catalysed by 2,4-didehydro-3-deoxy-L-rhamnonate hydrolase: C1M53_07805, C1M53_12830, C1M53_17330.
* D-Mannonate <=> D-Fructuronate. D-Mannonate + NAD+ <=> D-Fructuronate + NADH + H+ (R02454, EC 1.1.1.57). Catalysed by fructuronate reductase: C1M53_04240.
* Trimethylamine N-oxide <=> Dimethylamine. Trimethylamine N-oxide <=> Dimethylamine + Formaldehyde (R02512, EC 4.1.2.32). Catalysed by trimethylamine-oxide aldolase: C1M53_18780.
* 4-Hydroxyphenylacetate <=> 3,4-Dihydroxyphenylacetate. 4-Hydroxyphenylacetate + Oxygen + NADH + H+ <=> 3,4-Dihydroxyphenylacetate + NAD+ + H2O (R02698, EC 1.14.14.9). Catalysed by 4-hydroxyphenylacetate 3-monooxygenase: C1M53_16535.
* N-Succinyl-LL-2,6-diaminoheptanedioate <=> LL-2,6-Diaminoheptanedioate. N-Succinyl-LL-2,6-diaminoheptanedioate + H2O <=> Succinate + LL-2,6-Diaminoheptanedioate (R02734, EC 3.5.1.18). Catalysed by succinyl-diaminopimelate desuccinylase: C1M53_11010, C1M53_24580.
* LL-2,6-Diaminoheptanedioate <=> meso-2,6-Diaminoheptanedioate (R02735, EC 5.1.1.7). Catalysed by diaminopimelate epimerase: C1M53_12030.
* meso-2,6-Diaminoheptanedioate <=> L-Lysine. meso-2,6-Diaminoheptanedioate <=> L-Lysine + CO2 (R00451, EC 4.1.1.20). Catalysed by diaminopimelate decarboxylase: C1M53_05255, lysA (C1M53_14325).
* L-Fuculose 1-phosphate <=> (S)-Lactaldehyde + Glycerone phosphate. L-Fuculose 1-phosphate <=> Glycerone phosphate + (S)-Lactaldehyde (R02262, EC 4.1.2.17). Catalysed by L-fuculose-phosphate aldolase: C1M53_05715, C1M53_08620.
* 2-Carboxy-2,5-dihydro-5-oxofuran-2-acetate <=> 3-Carboxy-cis,cis-muconate (R03307, EC 5.5.1.2). Catalysed by 3-carboxy-cis,cis-muconate cycloisomerase: C1M53_21750.
* 3-Hydroxy-2-methylpyridine-4,5-dicarboxylate <=> 3-Hydroxy-2-methylpyridine-5-carboxylate. 3-Hydroxy-2-methylpyridine-4,5-dicarboxylate <=> 3-Hydroxy-2-methylpyridine-5-carboxylate + CO2 (R03461, EC 4.1.1.51). Catalysed by 3-hydroxy-2-methylpyridine-4,5-dicarboxylate 4-decarboxylase: C1M53_04610.
* 3-Hydroxy-2-methylpyridine-5-carboxylate <=> 2-(Acetamidomethylene)succinate. 3-Hydroxy-2-methylpyridine-5-carboxylate + Oxygen + NADH + H+ <=> 2-(Acetamidomethylene)succinate + NAD+ (R03385, EC 1.14.13.242). Catalysed by 2-methyl-3-hydroxypyridine 5-carboxylic acid dioxygenase: C1M53_04625.
* 2-(Acetamidomethylene)succinate <=> Succinate semialdehyde. 2-(Acetamidomethylene)succinate + 2 H2O <=> Acetate + Succinate semialdehyde + Ammonia + CO2 (R01649, EC 3.5.1.29). Catalysed by 2-(acetamidomethylene)succinate hydrolase: C1M53_04630.
* 3-Hydroxy-2-methylpyridine-5-carboxylate <=> 2-(Acetamidomethylene)succinate. 3-Hydroxy-2-methylpyridine-5-carboxylate + Oxygen + NADPH + H+ <=> 2-(Acetamidomethylene)succinate + NADP+ (R03386, EC 1.14.13.242). Catalysed by 2-methyl-3-hydroxypyridine 5-carboxylic acid dioxygenase: C1M53_04625.
* 2-Carboxy-2,5-dihydro-5-oxofuran-2-acetate <=> 2-Oxo-2,3-dihydrofuran-5-acetate. 2-Carboxy-2,5-dihydro-5-oxofuran-2-acetate <=> 2-Oxo-2,3-dihydrofuran-5-acetate + CO2 (R03470, EC 4.1.1.44). Catalysed by 4-carboxymuconolactone decarboxylase: C1M53_13430, pcaC (C1M53_21765).
* 3-Hydroxy-3-(4-methylpent-3-en-1-yl)glutaryl-CoA <=> 7-Methyl-3-oxo-6-octenoyl-CoA. 3-Hydroxy-3-(4-methylpent-3-en-1-yl)glutaryl-CoA <=> 7-Methyl-3-oxo-6-octenoyl-CoA + Acetate (R08090, EC 4.1.3.4). Catalysed by hydroxymethylglutaryl-CoA lyase: C1M53_19120.
* (2E)-5-Methylhexa-2,4-dienoyl-CoA <=> 3-Hydroxy-5-methylhex-4-enoyl-CoA. (2E)-5-Methylhexa-2,4-dienoyl-CoA + H2O <=> 3-Hydroxy-5-methylhex-4-enoyl-CoA (R08093, EC 4.2.1.17). Catalysed by enoyl-CoA hydratase: C1M53_01875; 3-hydroxyacyl-CoA dehydrogenase / enoyl-CoA hydratase / 3-hydroxybutyryl-CoA epimerase: C1M53_06050.
* 3-Hydroxy-5-methylhex-4-enoyl-CoA <=> 5-Methyl-3-oxo-4-hexenoyl-CoA. 3-Hydroxy-5-methylhex-4-enoyl-CoA + NAD+ <=> 5-Methyl-3-oxo-4-hexenoyl-CoA + NADH + H+ (R08094, EC 1.1.1.35). Catalysed by 3-hydroxyacyl-CoA dehydrogenase / enoyl-CoA hydratase / 3-hydroxybutyryl-CoA epimerase: C1M53_06050.
* 2-Chloromaleylacetate <=> 2-Maleylacetate. 2-Chloromaleylacetate + NADH <=> 2-Maleylacetate + NAD+ + Cl- (R05355, EC 1.3.1.32). Catalysed by maleylacetate reductase: C1M53_20890.
* 2-Aminoethylphosphonate <=> Phosphonoacetaldehyde. 2-Aminoethylphosphonate + Pyruvate <=> Phosphonoacetaldehyde + L-Alanine (R04152, EC 2.6.1.37). Catalysed by 2-aminoethylphosphonate-pyruvate transaminase: C1M53_19315.
* O-Phospho-L-serine <=> 3-Phosphonooxypyruvate. O-Phospho-L-serine + 2-Oxoglutarate <=> 3-Phosphonooxypyruvate + L-Glutamate (R04173, EC 2.6.1.52). Catalysed by phosphoserine aminotransferase: C1M53_13475.
* 2,3,4,5-Tetrahydrodipicolinate <=> (2S,4S)-4-Hydroxy-2,3,4,5-tetrahydrodipicolinate. 2,3,4,5-Tetrahydrodipicolinate + NAD+ + H2O <=> (2S,4S)-4-Hydroxy-2,3,4,5-tetrahydrodipicolinate + NADH + H+ (R04198, EC 1.17.1.8). Catalysed by 4-hydroxy-tetrahydrodipicolinate reductase: C1M53_10485.
* 2,3,4,5-Tetrahydrodipicolinate <=> (2S,4S)-4-Hydroxy-2,3,4,5-tetrahydrodipicolinate. 2,3,4,5-Tetrahydrodipicolinate + NADP+ + H2O <=> (2S,4S)-4-Hydroxy-2,3,4,5-tetrahydrodipicolinate + NADPH + H+ (R04199, EC 1.17.1.8). Catalysed by 4-hydroxy-tetrahydrodipicolinate reductase: C1M53_10485.
* 3-Chloro-cis,cis-muconate <=> Protoanemonin. 3-Chloro-cis,cis-muconate <=> Protoanemonin + Hydrochloric acid + CO2 (R05390, EC 5.5.1.1). Catalysed by muconate cycloisomerase: C1M53_01420.
* 2-Bromomaleylacetate <=> 2-Maleylacetate. 2-Bromomaleylacetate + NADH + H+ <=> 2-Maleylacetate + NAD+ + Bromide (R07781, EC 1.3.1.32). Catalysed by maleylacetate reductase: C1M53_20890.
* 2,3,4,5-Tetrahydrodipicolinate <=> N-Succinyl-2-L-amino-6-oxoheptanedioate. Succinyl-CoA + 2,3,4,5-Tetrahydrodipicolinate + H2O <=> CoA + N-Succinyl-2-L-amino-6-oxoheptanedioate (R04365, EC 2.3.1.117). Catalysed by 2,3,4,5-tetrahydropyridine-2,6-dicarboxylate N-succinyltransferase: dapD (C1M53_10990).
* N-Succinyl-LL-2,6-diaminoheptanedioate <=> N-Succinyl-2-L-amino-6-oxoheptanedioate. N-Succinyl-LL-2,6-diaminoheptanedioate + 2-Oxoglutarate <=> N-Succinyl-2-L-amino-6-oxoheptanedioate + L-Glutamate (R04475, EC 2.6.1.17). Catalysed by acetylornithine/N-succinyldiaminopimelate aminotransferase: C1M53_05835.
* 3-Hydroxy-2-methylpyridine-4,5-dicarboxylate <=> 2-Methyl-3-hydroxy-5-formylpyridine-4-carboxylate. 3-Hydroxy-2-methylpyridine-4,5-dicarboxylate + NADH + H+ <=> 2-Methyl-3-hydroxy-5-formylpyridine-4-carboxylate + H2O + NAD+ (R04524, EC 1.2.1.100). Catalysed by 5-formyl-3-hydroxy-2-methylpyridine 4-carboxylic acid 5-dehydrogenase: C1M53_04600.
* 3-Sulfocatechol <=> 2-Hydroxymuconate. 3-Sulfocatechol + Oxygen + H2O <=> 2-Hydroxymuconate + Sulfite (R07795, EC 1.13.11.2). Catalysed by catechol 2,3-dioxygenase: C1M53_30985.
* Parathion <=> Paraoxon. Parathion + [Reduced NADPH---hemoprotein reductase] + Oxygen <=> Paraoxon + [Oxidized NADPH---hemoprotein reductase] + Sulfur + H2O (R05259, EC 1.14.14.1). Catalysed by cytochrome P450 / NADPH-cytochrome P450 reductase: C1M53_24740.
* 1,2-Dichloroethane <=> 2-Chloroethanol. 1,2-Dichloroethane + H2O <=> 2-Chloroethanol + Hydrochloric acid (R05284, EC 3.8.1.5). Catalysed by haloalkane dehalogenase: C1M53_11605.
* Chloroacetaldehyde <=> Chloroacetic acid. Chloroacetaldehyde + NAD+ + H2O <=> Chloroacetic acid + NADH + H+ (R05286, EC 1.2.1.3). Catalysed by aldehyde dehydrogenase (NAD+): C1M53_03060, C1M53_05335, C1M53_21185.
* Chloroacetic acid <=> Glycolate. Chloroacetic acid + H2O <=> Glycolate + Hydrochloric acid (R05287, EC 3.8.1.2, 3.8.1.3). Catalysed by 2-haloacid dehalogenase: C1M53_24340; haloacetate dehalogenase: C1M53_29200.
* 4-Methylmuconolactone <=> 3-Methyl-cis,cis-hexadienedioate (R05300, EC 5.5.1.1). Catalysed by muconate cycloisomerase: C1M53_01420.
* trans-1,3-Dichloropropene <=> trans-3-Chloro-2-propene-1-ol. trans-1,3-Dichloropropene + H2O <=> trans-3-Chloro-2-propene-1-ol + Hydrochloric acid (R05367, EC 3.8.1.5). Catalysed by haloalkane dehalogenase: C1M53_11605.
* trans-3-Chloro-2-propene-1-ol <=> trans-3-Chloroallyl aldehyde. trans-3-Chloro-2-propene-1-ol + NAD+ <=> trans-3-Chloroallyl aldehyde + NADH + H+ (R05233, EC 1.1.1.1). Catalysed by alcohol dehydrogenase: C1M53_29005; S-(hydroxymethyl)glutathione dehydrogenase / alcohol dehydrogenase: C1M53_18870; alcohol dehydrogenase, propanol-preferring: C1M53_29005, C1M53_16150.
* trans-3-Chloroallyl aldehyde <=> trans-3-Chloroacrylic acid. trans-3-Chloroallyl aldehyde + H2O <=> trans-3-Chloroacrylic acid + 2 H+ (R05237, EC 1.2.1.3). Catalysed by aldehyde dehydrogenase (NAD+): C1M53_03060, C1M53_05335, C1M53_21185.
* cis-1,3-Dichloropropene <=> cis-3-Chloro-2-propene-1-ol. cis-1,3-Dichloropropene + H2O <=> cis-3-Chloro-2-propene-1-ol + Hydrochloric acid (R05368, EC 3.8.1.5). Catalysed by haloalkane dehalogenase: C1M53_11605.
* cis-3-Chloro-2-propene-1-ol <=> cis-3-Chloroallyl aldehyde. cis-3-Chloro-2-propene-1-ol + NAD+ <=> cis-3-Chloroallyl aldehyde + NADH + H+ (R05234, EC 1.1.1.1). Catalysed by alcohol dehydrogenase: C1M53_29005; S-(hydroxymethyl)glutathione dehydrogenase / alcohol dehydrogenase: C1M53_18870; alcohol dehydrogenase, propanol-preferring: C1M53_29005, C1M53_16150.
* cis-3-Chloroallyl aldehyde <=> cis-3-Chloroacrylic acid. cis-3-Chloroallyl aldehyde + H2O <=> cis-3-Chloroacrylic acid + 2 H+ (R05238, EC 1.2.1.3). Catalysed by aldehyde dehydrogenase (NAD+): C1M53_03060, C1M53_05335, C1M53_21185.
* 1,3,4,6-Tetrachloro-1,4-cyclohexadiene <=> 2,4,5-Trichloro-2,5-cyclohexadiene-1-ol. 1,3,4,6-Tetrachloro-1,4-cyclohexadiene + H2O <=> 2,4,5-Trichloro-2,5-cyclohexadiene-1-ol + Hydrochloric acid (R05369, EC 3.8.1.5). Catalysed by haloalkane dehalogenase: C1M53_11605.
* 2,4,5-Trichloro-2,5-cyclohexadiene-1-ol <=> 2,5-Dichloro-2,5-cyclohexadiene-1,4-diol. 2,4,5-Trichloro-2,5-cyclohexadiene-1-ol + H2O <=> 2,5-Dichloro-2,5-cyclohexadiene-1,4-diol + Hydrochloric acid (R05370, EC 3.8.1.5). Catalysed by haloalkane dehalogenase: C1M53_11605.
* 3-Vinylcatechol <=> 2-Hydroxy-6-oxoocta-2,4,7-trienoate. 3-Vinylcatechol + Oxygen <=> 2-Hydroxy-6-oxoocta-2,4,7-trienoate (R05404, EC 1.13.11.2). Catalysed by catechol 2,3-dioxygenase: C1M53_30985.
* Phenylacetaldehyde <=> Phenylacetic acid. Phenylacetaldehyde + NAD+ + H2O <=> Phenylacetic acid + NADH + H+ (R02536, EC 1.2.1.39). Catalysed by phenylacetaldehyde dehydrogenase: C1M53_28180.
* Phenylpropanoate <=> cis-3-(Carboxy-ethyl)-3,5-cyclo-hexadiene-1,2-diol. Phenylpropanoate + Oxygen + NADH + H+ <=> cis-3-(Carboxy-ethyl)-3,5-cyclo-hexadiene-1,2-diol + NAD+ (R06782, EC 1.14.12.19). Catalysed by 3-phenylpropionate/trans-cinnamate dioxygenase ferredoxin reductase component: C1M53_10220.
* 4-Chlorocatechol <=> 5-Chloro-2-hydroxymuconic semialdehyde. 4-Chlorocatechol + Oxygen <=> 5-Chloro-2-hydroxymuconic semialdehyde (R05406, EC 1.13.11.2). Catalysed by catechol 2,3-dioxygenase: C1M53_30985.
* Biuret <=> Urea-1-carboxylate. Biuret + H2O <=> Urea-1-carboxylate + Ammonia (R05563, EC 3.5.1.84). Catalysed by biuret amidohydrolase: C1M53_22970.
* D-Mannonate <=> 2-Dehydro-3-deoxy-D-gluconate. D-Mannonate <=> 2-Dehydro-3-deoxy-D-gluconate + H2O (R05606, EC 4.2.1.8). Catalysed by mannonate dehydratase: uxuA (C1M53_04245).
* Trimethylamine N-oxide <=> Trimethylamine. Trimethylamine + NADPH + H+ + Oxygen <=> Trimethylamine N-oxide + NADP+ + H2O (R05623, EC 1.14.13.148). Catalysed by trimethylamine monooxygenase: C1M53_18785.
* N-Cyclohexylformamide <=> Cyclohexyl isocyanide. N-Cyclohexylformamide <=> Cyclohexyl isocyanide + H2O (R05771, EC 4.2.1.103). Catalysed by cyclohexyl-isocyanide hydratase: C1M53_09140, C1M53_24005.
* 2,5-Dichloro-4-oxohex-2-enedioate <=> 2-Chloro-3-oxoadipate. 2,5-Dichloro-4-oxohex-2-enedioate + 2 NADH + 2 H+ <=> 2-Chloro-3-oxoadipate + Hydrochloric acid + 2 NAD+ (R06848, EC 1.3.1.32). Catalysed by maleylacetate reductase: C1M53_20890.
* 1-Hydroxymethylnaphthalene <=> 1-Naphthaldehyde. 1-Hydroxymethylnaphthalene + NAD+ <=> 1-Naphthaldehyde + NADH + H+ (R06917, EC 1.1.1.1). Catalysed by alcohol dehydrogenase: C1M53_29005; S-(hydroxymethyl)glutathione dehydrogenase / alcohol dehydrogenase: C1M53_18870; alcohol dehydrogenase, propanol-preferring: C1M53_29005, C1M53_16150.
* (2-Naphthyl)methanol <=> 2-Naphthaldehyde. (2-Naphthyl)methanol + NAD+ <=> 2-Naphthaldehyde + NADH + H+ (R06927, EC 1.1.1.1). Catalysed by alcohol dehydrogenase: C1M53_29005; S-(hydroxymethyl)glutathione dehydrogenase / alcohol dehydrogenase: C1M53_18870; alcohol dehydrogenase, propanol-preferring: C1M53_29005, C1M53_16150.
* 2-Phenylacetamide <=> Phenylacetic acid. 2-Phenylacetamide + H2O <=> Phenylacetic acid + Ammonia (R02540, EC 3.5.1.4). Catalysed by amidase: C1M53_04725, C1M53_09090, C1M53_10950, C1M53_17035, C1M53_18135, C1M53_20250.
* Phenylacetonitrile <=> Phenylacetic acid. Phenylacetonitrile + 2 H2O <=> Phenylacetic acid + Ammonia (R07855, EC 3.5.5.1). Catalysed by nitrilase: C1M53_21400.
* beta-1,2,3,4,5,6-Hexachlorocyclohexane <=> beta-2,3,4,5,6-Pentachlorocyclohexanol. beta-1,2,3,4,5,6-Hexachlorocyclohexane + H2O <=> beta-2,3,4,5,6-Pentachlorocyclohexanol + Hydrochloric acid (R07669, EC 3.8.1.5). Catalysed by haloalkane dehalogenase: C1M53_11605.
* beta-2,3,4,5,6-Pentachlorocyclohexanol <=> beta-2,3,5,6-Tetrachloro-1,4-cyclohexanediol. beta-2,3,4,5,6-Pentachlorocyclohexanol + H2O <=> beta-2,3,5,6-Tetrachloro-1,4-cyclohexanediol + Hydrochloric acid (R07670, EC 3.8.1.5). Catalysed by haloalkane dehalogenase: C1M53_11605.
* Benzonitrile <=> Benzoate. Benzonitrile + 2 H2O <=> Benzoate + Ammonia (R05591, EC 3.5.5.1). Catalysed by nitrilase: C1M53_21400.
* Benzamide <=> Benzoate. Benzamide + H2O <=> Benzoate + Ammonia (R05590, EC 3.5.1.4). Catalysed by amidase: C1M53_04725, C1M53_09090, C1M53_10950, C1M53_17035, C1M53_18135, C1M53_20250.
* Links (R)-(+)-Citronellal and Citronellate. (R)-(+)-Citronellal + NAD+ + H2O <=> Citronellate + NADH + H+ (R08087, EC 1.2.1.-). Catalysed by citronellol/citronellal dehydrogenase: C1M53_20815.
* Links (S)-(-)-Citronellal and Citronellate. (S)-(-)-Citronellal + NAD+ + H2O <=> Citronellate + NADH + H+ (R08096, EC 1.2.1.-). Catalysed by citronellol/citronellal dehydrogenase: C1M53_20815.
* 2-Fluorobenzoate <=> 2-Fluorocyclohexadiene-cis,cis-1,2-diol-1-carboxylate. 2-Fluorobenzoate + NADH + H+ + Oxygen <=> 2-Fluorocyclohexadiene-cis,cis-1,2-diol-1-carboxylate + NAD+ (R08100, EC 1.14.12.10). Catalysed by benzoate/toluate 1,2-dioxygenase reductase component: C1M53_19675.
* 2-Fluorobenzoate <=> 6-Fluorocyclohexadiene-cis,cis-1,2-diol-1-carboxylate. 2-Fluorobenzoate + NADH + H+ + Oxygen <=> 6-Fluorocyclohexadiene-cis,cis-1,2-diol-1-carboxylate + NAD+ (R08101, EC 1.14.12.10). Catalysed by benzoate/toluate 1,2-dioxygenase reductase component: C1M53_19675.
* 3-Fluoro-cis,cis-muconate <=> 4-Fluoromuconolactone (R08116, EC 5.5.1.1). Catalysed by muconate cycloisomerase: C1M53_01420.
* 3-Fluorobenzoate <=> 3-Fluorocyclohexadiene-cis,cis-1,2-diol-1-carboxylate. 3-Fluorobenzoate + NADH + Oxygen + H+ <=> 3-Fluorocyclohexadiene-cis,cis-1,2-diol-1-carboxylate + NAD+ (R08108, EC 1.14.12.10). Catalysed by benzoate/toluate 1,2-dioxygenase reductase component: C1M53_19675.
* 3-Fluorobenzoate <=> 5-Fluorocyclohexadiene-cis,cis-1,2-diol-1-carboxylate. 3-Fluorobenzoate + NADH + H+ + Oxygen <=> 5-Fluorocyclohexadiene-cis,cis-1,2-diol-1-carboxylate + NAD+ (R08109, EC 1.14.12.10). Catalysed by benzoate/toluate 1,2-dioxygenase reductase component: C1M53_19675.
* 4-Fluorobenzoate <=> 4-Fluorocyclohexadiene-cis,cis-1,2-diol-1-carboxylate. 4-Fluorobenzoate + NADH + H+ + Oxygen <=> 4-Fluorocyclohexadiene-cis,cis-1,2-diol-1-carboxylate + NAD+ (R08110, EC 1.14.12.10). Catalysed by benzoate/toluate 1,2-dioxygenase reductase component: C1M53_19675.
* L-Fucose <=> L-Fucono-1,5-lactone. L-Fucose + NAD+ <=> L-Fucono-1,5-lactone + NADH + H+ (R08926, EC 1.1.1.122). Catalysed by D-threo-aldose 1-dehydrogenase: C1M53_16640.
* L-Fuconate <=> 2-Dehydro-3-deoxy-L-fuconate. L-Fuconate <=> 2-Dehydro-3-deoxy-L-fuconate + H2O (R03688, EC 4.2.1.68). Catalysed by L-fuconate dehydratase: C1M53_07800.
* 2-Dehydro-3-deoxy-L-fuconate <=> 2,4-Diketo-3-deoxy-L-fuconate. 2-Dehydro-3-deoxy-L-fuconate + NAD+ <=> 2,4-Diketo-3-deoxy-L-fuconate + NADH + H+ (R10690, EC 1.1.1.434). Catalysed by 2-dehydro-3-deoxy-L-fuconate 4-dehydrogenase: C1M53_07825, C1M53_12825.
* 2,3,5-Trichloromaleylacetate <=> 2,4-Dichloro-3-oxoadipate. 2,3,5-Trichloromaleylacetate + 2 NADH + 2 H+ <=> 2,4-Dichloro-3-oxoadipate + 2 NAD+ + Hydrochloric acid (R09137, EC 1.3.1.32). Catalysed by maleylacetate reductase: C1M53_20890.
* 2,3,5-Trichloromaleylacetate <=> 2,4-Dichloro-3-oxoadipate. 2,3,5-Trichloromaleylacetate + 2 NADPH + 2 H+ <=> 2,4-Dichloro-3-oxoadipate + 2 NADP+ + Hydrochloric acid (R09138, EC 1.3.1.32). Catalysed by maleylacetate reductase: C1M53_20890.
* 2-Chloro-5-methylmaleylacetate <=> 5-Methylmaleylacetate. 2-Chloro-5-methylmaleylacetate + NADH + H+ <=> 5-Methylmaleylacetate + NAD+ + Hydrochloric acid (R09223, EC 1.3.1.32). Catalysed by maleylacetate reductase: C1M53_20890.
* 5-Methylmaleylacetate <=> 2-Methyl-3-oxoadipate. 5-Methylmaleylacetate + NADH + H+ <=> 2-Methyl-3-oxoadipate + NAD+ (R09224, EC 1.3.1.32). Catalysed by maleylacetate reductase: C1M53_20890.
* 1D-chiro-Inositol <=> 1-Keto-D-chiro-inositol. 1D-chiro-Inositol + NAD+ <=> 1-Keto-D-chiro-inositol + NADH + H+ (R09951, EC 1.1.1.369). Catalysed by myo-inositol 2-dehydrogenase / D-chiro-inositol 1-dehydrogenase: iolG.
* 1-Keto-D-chiro-inositol <=> 2,4,6/3,5-Pentahydroxycyclohexanone (R09952, EC 5.3.99.11). Catalysed by 2-keto-myo-inositol isomerase: C1M53_10140.
* Links beta-Citronellol and (R)-(+)-Citronellal. beta-Citronellol + NAD+ <=> (R)-(+)-Citronellal + NADH + H+ (R10125, EC 1.1.1.-). Catalysed by citronellol/citronellal dehydrogenase: C1M53_20815.
* Links (-)-Citronellol and (S)-(-)-Citronellal. (-)-Citronellol + NAD+ <=> (S)-(-)-Citronellal + NADH + H+ (R10126, EC 1.1.1.-). Catalysed by citronellol/citronellal dehydrogenase: C1M53_20815.
* Methanesulfonic acid <=> Sulfite. Methanesulfonic acid + Reduced FMN + Oxygen <=> FMN + Sulfite + H2O + Formaldehyde (R10206, EC 1.14.14.34, 1.14.14.5). Catalysed by FMN reductase: C1M53_06190, msuE (C1M53_28860); alkanesulfonate monooxygenase: C1M53_07440, C1M53_27295, ssuD (C1M53_28865).
* L-Rhamnose <=> L-Rhamnono-1,4-lactone. L-Rhamnose + NADP+ <=> L-Rhamnono-1,4-lactone + NADPH + H+ (R10788, EC 1.1.1.377, 1.1.1.378). Catalysed by L-rhamnose 1-dehydrogenase: C1M53_17345.
* L-Rhamnose <=> L-Rhamnono-1,4-lactone. L-Rhamnose + NAD+ <=> L-Rhamnono-1,4-lactone + NADH + H+ (R10995, EC 1.1.1.378). Catalysed by L-rhamnose 1-dehydrogenase: C1M53_17345.
* beta-L-Fucopyranose <=> L-Fucono-1,5-lactone. beta-L-Fucopyranose + NADP+ <=> L-Fucono-1,5-lactone + NADPH + H+ (R13105, EC 1.1.1.435). Catalysed by L-fucose dehydrogenase: C1M53_07795.
* 2-Aminoethylphosphonate <=> Phosphonoacetaldehyde. 2-Aminoethylphosphonate + Oxygen + H2O <=> Phosphonoacetaldehyde + Ammonia + Hydrogen peroxide (R13389, EC 1.5.3.27). Catalysed by 2-(methylaminoethyl)phosphonate oxidase: C1M53_19335.
* 4-Nitrobenzoate <=> 4-Hydroxylaminobenzoate. 4-Nitrobenzoate + 2 NADPH + 2 H+ <=> 4-Hydroxylaminobenzoate + 2 NADP+ + H2O (R13557, EC 1.7.1.-). Catalysed by 4-nitrobenzoate reductase: C1M53_24235.

Other genes on the map:
* C1M53_19575: carnitine dehydratase [K01796; EC 5.1.99.4]
* C1M53_04210: 5-dehydro-4-deoxy-D-glucuronate isomerase [K01815; EC 5.3.1.17]
* C1M53_01105: transporter [K02431; EC 5.1.3.29]
* C1M53_16635: ribose ABC transporter [K02431; EC 5.1.3.29]
* C1M53_28415: 2Fe-2S ferredoxin [K04755]
* C1M53_04200: cupin [K26933; EC 4.2.99.25]

Modules complete in this genome:
* Pentose phosphate pathway (Pentose phosphate cycle) (M00004)
* Pentose phosphate pathway, oxidative phase, glucose-6P => ribulose-5P (M00006)
* Pentose phosphate pathway, non-oxidative phase, fructose-6P => ribose-5P (M00007)
* Entner-Doudoroff pathway, glucose-6P => glyceraldehyde-3P + pyruvate (M00008)
* Assimilatory nitrate reduction, nitrate => ammonia (M00531)
* Phosphate acetyltransferase-acetate kinase pathway, acetyl-CoA => acetate (M00579)
* CAM (Crassulacean acid metabolism), dark (M00168)
* CAM (Crassulacean acid metabolism), light (M00169)
* Ectoine degradation, ectoine => aspartate (M00919)

Related pathways:
* Glycolysis / Gluconeogenesis; Citrate cycle (TCA cycle); Pentose phosphate pathway; Fructose and mannose metabolism; Ascorbate and aldarate metabolism; Purine metabolism; Glycine, serine and threonine metabolism; Lysine biosynthesis; Lysine degradation; Tyrosine metabolism; Phenylalanine metabolism; Chlorocyclohexane and chlorobenzene degradation; Benzoate degradation; Fluorobenzoate degradation; Phosphonate and phosphinate metabolism; Inositol phosphate metabolism; Pyruvate metabolism; Xylene degradation; Toluene degradation; Chloroalkane and chloroalkene degradation; Naphthalene degradation; Aminobenzoate degradation; Glyoxylate and dicarboxylate metabolism; Styrene degradation; Methane metabolism; Carbon fixation by Calvin cycle; Other carbon fixation pathways; Vitamin B6 metabolism; Nicotinate and nicotinamide metabolism; Atrazine degradation; Limonene degradation; Pinene, camphor and geraniol degradation; Nitrogen metabolism; Sulfur metabolism; Caprolactam degradation
